AGORA2 Cutibacterium acnes HL072PA1: Nucleotide salvage pathway
Organism: Cutibacterium acnes HL072PA1
4 reactions and 7 genes.

reaction | equation | compartment | EC | gene rule | PMID
Adenine Phosphoribosyltransferase | Adenine + 5-Phospho-alpha-D-ribose 1-diphosphate -> AMP + Diphosphate | cytosol | 2.4.2.7, 2.4.2.8 | HMPREF9572_RS04155 or WP_002516613.1 | -
Guanine Phosphoribosyltransferase | Guanine + 5-Phospho-alpha-D-ribose 1-diphosphate -> GMP + Diphosphate | cytosol | 2.4.2.22, 2.4.2.7, 2.4.2.8 | HMPREF9572_RS01375 or HMPREF9572_RS06865 | -
Hypoxanthine Phosphoribosyltransferase (Hypoxanthine) | Hypoxanthine + 5-Phospho-alpha-D-ribose 1-diphosphate -> IMP + Diphosphate | cytosol | 2.4.2.8 | HMPREF9572_RS01375 | -
uracil phosphoribosyltransferase | 5-Phospho-alpha-D-ribose 1-diphosphate + uracil -> Diphosphate + UMP | cytosol | 2.4.2.9 | HMPREF9572_RS04995 and (HMPREF9572_RS09435 or WP_002514629.1 or HMPREF9572_RS04995) | -

Genes: HMPREF9572_RS04155, WP_002516613.1, HMPREF9572_RS01375, HMPREF9572_RS06865, HMPREF9572_RS04995, HMPREF9572_RS09435, WP_002514629.1